One subsystem of ModelinRefCondition_34hpp_c (bgoli/cbmpy-dev), a genome-scale metabolic model of an organism or community that the file does not name: 70 reactions.
The model file names no subsystems; reactions are grouped by the subsystem or pathway that their identifiers have in BiGG, VMH, KEGG or MetaCyc, so a group may be only a fragment of its pathway.

- L-Glutamine + D-Fructose 6-phosphate -> L-Glutamate + D-Glucosamine 6-phosphate in the cytosol. glutamine-fructose-6-phosphate transaminase (EC 2.6.1.16), no gene assigned.
- D-Glucosamine 1-phosphate <-> D-Glucosamine 6-phosphate in the cytosol. phosphoglucosamine mutase (EC 5.4.2.10), no gene assigned.
- D-Glutamate <-> L-Glutamate in the cytosol. glutamate racemase (EC 5.1.1.3), no gene assigned.
- H+ + NADPH + Acetoacetyl-ACP <-> (3R)-3-Hydroxyacyl-[acyl-carrier protein] + NADP+ in the cytosol. 3-oxoacyl-[acyl-carrier-protein] reductase (n-C4_0) (EC 1.1.1.100), no gene assigned.
- (3R)-3-Hydroxyacyl-[acyl-carrier protein] -> H2O + But-2-enoyl-[acyl-carrier protein] in the cytosol. 3-hydroxyacyl-[acyl-carrier-protein] dehydratase (n-C4_0) (EC 4.2.1.58), no gene assigned.
- H+ + But-2-enoyl-[acyl-carrier protein] + NADPH -> NADP+ + Butyryl-ACP (n-C4_0ACP) in the cytosol. enoyl-[acyl-carrier-protein] reductase (NADPH) (n-C4_0) (EC 2.3.1.86), no gene assigned.
- H+ + Malonyl-[acyl-carrier protein] + Butyryl-ACP (n-C4_0ACP) -> CO2 + 3-Oxohexanoyl-[acyl-carrier protein] + acyl carrier protein in the cytosol. 3-oxoacyl-[acyl-carrier-protein] synthase (n-C6_0) (EC 2.3.1.86), no gene assigned.
- H+ + NADPH + 3-Oxohexanoyl-[acyl-carrier protein] <-> (R)-3-Hydroxyhexanoyl-[acyl-carrier protein] + NADP+ in the cytosol. 3-oxoacyl-[acyl-carrier-protein] reductase (n-C6_0) (EC 1.1.1.100, 2.3.1.-, 2.3.1.85), no gene assigned.
- (R)-3-Hydroxyhexanoyl-[acyl-carrier protein] -> H2O + trans-Hex-2-enoyl-[acyl-carrier protein] in the cytosol. 3-hydroxyacyl-[acyl-carrier-protein] dehydratase (n-C6_0) (EC 2.3.1.-, 2.3.1.85, 2.3.1.86), no gene assigned.
- H+ + trans-Hex-2-enoyl-[acyl-carrier protein] + NADPH -> NADP+ + Hexanoyl-ACP (n-C6_0ACP) in the cytosol. enoyl-[acyl-carrier-protein] reductase (NADPH) (n-C6_0) (EC 2.3.1.86), no gene assigned.
- H+ + Malonyl-[acyl-carrier protein] + Hexanoyl-ACP (n-C6_0ACP) -> CO2 + 3-Oxooctanoyl-[acyl-carrier protein] + acyl carrier protein in the cytosol. 3-oxoacyl-[acyl-carrier-protein] synthase (n-C8_0) (EC 2.3.1.86), no gene assigned.
- H+ + NADPH + 3-Oxooctanoyl-[acyl-carrier protein] <-> (R)-3-Hydroxyoctanoyl-[acyl-carrier protein] + NADP+ in the cytosol. 3-oxoacyl-[acyl-carrier-protein] reductase (n-C8_0) (EC 1.1.1.100, 2.3.1.-, 2.3.1.85), no gene assigned.
- (R)-3-Hydroxyoctanoyl-[acyl-carrier protein] -> H2O + trans-Oct-2-enoyl-[acyl-carrier protein] in the cytosol. 3-hydroxyacyl-[acyl-carrier-protein] dehydratase (n-C8_0) (EC 2.3.1.-, 2.3.1.85, 2.3.1.86), no gene assigned.
- H+ + trans-Oct-2-enoyl-[acyl-carrier protein] + NADPH -> NADP+ + Octanoyl-ACP (n-C8_0ACP) in the cytosol. enoyl-[acyl-carrier-protein] reductase (NADPH) (n-C8_0) (EC 2.3.1.86), no gene assigned.
- H+ + Malonyl-[acyl-carrier protein] + Octanoyl-ACP (n-C8_0ACP) -> CO2 + 3-Oxodecanoyl-[acyl-carrier protein] + acyl carrier protein in the cytosol. 3-oxoacyl-[acyl-carrier-protein] synthase (n-C10_0) (EC 2.3.1.86), no gene assigned.
- H+ + 3-Oxodecanoyl-[acyl-carrier protein] + NADPH <-> (R)-3-Hydroxydecanoyl-[acyl-carrier protein] + NADP+ in the cytosol. 3-oxoacyl-[acyl-carrier-protein] reductase (n-C10_0) (EC 1.1.1.100, 2.3.1.-, 2.3.1.85), no gene assigned.
- (R)-3-Hydroxydecanoyl-[acyl-carrier protein] -> H2O + trans-Dec-2-enoyl-[acyl-carrier protein] in the cytosol. 3-hydroxyacyl-[acyl-carrier-protein] dehydratase (n-C10_0) (EC 2.3.1.-, 2.3.1.85, 2.3.1.86), no gene assigned.
- H+ + trans-Dec-2-enoyl-[acyl-carrier protein] + NADPH -> NADP+ + Decanoyl-ACP (n-C10_0ACP) in the cytosol. enoyl-[acyl-carrier-protein] reductase (NADPH) (n-C10_0) (EC 2.3.1.86), no gene assigned.
- H+ + Malonyl-[acyl-carrier protein] + Decanoyl-ACP (n-C10_0ACP) -> CO2 + 3-Oxododecanoyl-[acyl-carrier protein] + acyl carrier protein in the cytosol. 3-oxoacyl-[acyl-carrier-protein] synthase (n-C12_0) (EC 2.3.1.86), no gene assigned.
- H+ + NADPH + 3-Oxododecanoyl-[acyl-carrier protein] <-> (R)-3-Hydroxydodecanoyl-[acyl-carrier protein] + NADP+ in the cytosol. 3-oxoacyl-[acyl-carrier-protein] reductase (n-C12_0) (EC 1.1.1.100, 2.3.1.-, 2.3.1.85), no gene assigned.
- (R)-3-Hydroxydodecanoyl-[acyl-carrier protein] -> H2O + trans-Dodec-2-enoyl-[acyl-carrier protein] in the cytosol. 3-hydroxyacyl-[acyl-carrier-protein] dehydratase (n-C12_0) (EC 2.3.1.-, 2.3.1.85, 2.3.1.86), no gene assigned.
- H+ + trans-Dodec-2-enoyl-[acyl-carrier protein] + NADPH -> NADP+ + Dodecanoyl-ACP (n-C12_0ACP) in the cytosol. enoyl-[acyl-carrier-protein] reductase (NADPH) (n-C12_0) (EC 2.3.1.86), no gene assigned.
- H+ + Malonyl-[acyl-carrier protein] + Dodecanoyl-ACP (n-C12_0ACP) -> CO2 + 3-Oxotetradecanoyl-[acyl-carrier protein] + acyl carrier protein in the cytosol. 3-oxoacyl-[acyl-carrier-protein] synthase (n-C14_0) (EC 2.3.1.86), no gene assigned.
- H+ + NADPH + 3-Oxotetradecanoyl-[acyl-carrier protein] -> (R)-3-Hydroxytetradecanoyl-[acyl-carrier protein] + NADP+ in the cytosol. 3-oxoacyl-[acyl-carrier-protein] reductase (n-C14_0) (EC 1.1.1.100, 2.3.1.-, 2.3.1.85), no gene assigned.
- (R)-3-Hydroxytetradecanoyl-[acyl-carrier protein] -> H2O + trans-Tetradec-2-enoyl-[acyl-carrier protein] in the cytosol. 3-hydroxyacyl-[acyl-carrier-protein] dehydratase (n-C14_0) (EC 2.3.1.-, 2.3.1.85, 2.3.1.86), no gene assigned.
- H+ + trans-Tetradec-2-enoyl-[acyl-carrier protein] + NADPH -> NADP+ + Myristoyl-ACP (n-C14_0ACP) in the cytosol. enoyl-[acyl-carrier-protein] reductase (NADPH) (n-C14_0) (EC 2.3.1.86), no gene assigned.
- H+ + Malonyl-[acyl-carrier protein] + Myristoyl-ACP (n-C14_0ACP) -> CO2 + 3-Oxohexadecanoyl-[acyl-carrier protein] + acyl carrier protein in the cytosol. 3-oxoacyl-[acyl-carrier-protein] synthase (n-C16_0) (EC 2.3.1.86), no gene assigned.
- H+ + NADPH + 3-Oxohexadecanoyl-[acyl-carrier protein] <-> R-3-hydroxypalmitoyl-[acyl-carrier protein] + NADP+ in the cytosol. 3-oxoacyl-[acyl-carrier-protein] reductase (n-C16_0) (EC 1.1.1.100, 2.3.1.-, 2.3.1.85), no gene assigned.
- R-3-hydroxypalmitoyl-[acyl-carrier protein] -> H2O + trans-Hexadec-2-enoyl-[acyl-carrier protein] in the cytosol. 3-hydroxyacyl-[acyl-carrier-protein] dehydratase (n-C16_0) (EC 2.3.1.-, 2.3.1.85, 2.3.1.86), no gene assigned.
- H+ + trans-Hexadec-2-enoyl-[acyl-carrier protein] + NADPH -> NADP+ + Palmitoyl-ACP (n-C16_0ACP) in the cytosol. enoyl-[acyl-carrier-protein] reductase (NADPH) (n-C16_0) (EC 1.3.1.10), no gene assigned.
- H+ + Malonyl-[acyl-carrier protein] + Palmitoyl-ACP (n-C16_0ACP) -> CO2 + 3-Oxooctadecanoyl-[acyl-carrier protein] + acyl carrier protein in the cytosol. 3-oxoacyl-[acyl-carrier-protein] synthase (n-C18_0) (EC 2.3.1.41), no gene assigned.
- H+ + NADPH + 3-Oxooctadecanoyl-[acyl-carrier protein] -> (R)-3-Hydroxyoctadecanoyl-[acyl-carrier protein] + NADP+ in the cytosol. 3-oxoacyl-[acyl-carrier-protein] reductase (n-C18_0) (EC 1.1.1.100), no gene assigned.
- (R)-3-Hydroxyoctadecanoyl-[acyl-carrier protein] -> H2O + trans-octadec-2-enoyl-[acyl-carrier protein] in the cytosol. 3-hydroxyacyl-[acyl-carrier-protein] dehydratase (n-C18_0) (EC 2.3.1.-, 4.2.1.-, 4.2.1.61), no gene assigned.
- H+ + trans-octadec-2-enoyl-[acyl-carrier protein] + NADPH -> NADP+ + Octadecanoyl-ACP (n-C18_0ACP) in the cytosol. enoyl-[acyl-carrier-protein] reductase (NADPH) (n-C18_0) (EC 1.3.1.10), no gene assigned.
- trans-Dec-2-enoyl-[acyl-carrier protein] <-> cis-dec-3-enoyl-[acyl-carrier protein] (n-C10_1) in the cytosol. trans-2-decenoyl-ACP isomerase, no gene assigned.
- H+ + Malonyl-[acyl-carrier protein] + cis-dec-3-enoyl-[acyl-carrier protein] (n-C10_1) -> CO2 + 3-oxo-cis-dodec-5-enoyl-[acyl-carrier protein] + acyl carrier protein in the cytosol. 3-oxoacyl-[acyl-carrier-protein] synthase (n-C12_1) (EC 2.3.1.41), no gene assigned.
- H+ + NADPH + 3-oxo-cis-dodec-5-enoyl-[acyl-carrier protein] -> (R)-3-hydroxy-cis-dodec-5-enoyl-[acyl-carrier protein] + NADP+ in the cytosol. 3-oxoacyl-[acyl-carrier-protein] reductase (n-C12_1) (EC 1.1.1.100), no gene assigned.
- (R)-3-hydroxy-cis-dodec-5-enoyl-[acyl-carrier protein] -> H2O + trans-3-cis-5-dodecenoyl-[acyl-carrier protein] in the cytosol. 3-hydroxyacyl-[acyl-carrier-protein] dehydratase (n-C12_1) (EC 4.2.1.61), no gene assigned.
- H+ + trans-3-cis-5-dodecenoyl-[acyl-carrier protein] + NADPH -> NADP+ + cis-dodec-5-enoyl-[acyl-carrier protein] (n-C12_1) in the cytosol. enoyl-[acyl-carrier-protein] reductase (NADPH) (n-C12_1) (EC 1.3.1.10), no gene assigned.
- H+ + Malonyl-[acyl-carrier protein] + cis-dodec-5-enoyl-[acyl-carrier protein] (n-C12_1) -> CO2 + 3-oxo-cis-myristol-7-eoyl-[acyl-carrier protein] + acyl carrier protein in the cytosol. 3-oxoacyl-[acyl-carrier-protein] synthase (n-C14_1) (EC 2.3.1.41), no gene assigned.
- H+ + NADPH + 3-oxo-cis-myristol-7-eoyl-[acyl-carrier protein] -> (R)-3-hydroxy-cis-myristol-7-eoyl-[acyl-carrier protein] + NADP+ in the cytosol. 3-oxoacyl-[acyl-carrier-protein] reductase (n-C14_1) (EC 1.1.1.100), no gene assigned.
- (R)-3-hydroxy-cis-myristol-7-eoyl-[acyl-carrier protein] -> H2O + trans-3-cis-7-myristoleoyl-[acyl-carrier protein] in the cytosol. 3-hydroxyacyl-[acyl-carrier-protein] dehydratase (n-C14_1) (EC 4.2.1.61), no gene assigned.
- H+ + trans-3-cis-7-myristoleoyl-[acyl-carrier protein] + NADPH -> NADP+ + cis-tetradec-7-enoyl-[acyl-carrier protein] (n-C14_1) in the cytosol. enoyl-[acyl-carrier-protein] reductase (NADPH) (n-C14_1) (EC 1.3.1.10), no gene assigned.
- H+ + Malonyl-[acyl-carrier protein] + cis-tetradec-7-enoyl-[acyl-carrier protein] (n-C14_1) -> CO2 + 3-oxo-cis-palm-9-eoyl-[acyl-carrier protein] + acyl carrier protein in the cytosol. 3-oxoacyl-[acyl-carrier-protein] synthase (n-C16_1) (EC 2.3.1.41), no gene assigned.
- H+ + NADPH + 3-oxo-cis-palm-9-eoyl-[acyl-carrier protein] -> (R)-3-hydroxy-cis-palm-9-eoyl-[acyl-carrier protein] + NADP+ in the cytosol. 3-oxoacyl-[acyl-carrier-protein] reductase (n-C16_1) (EC 1.1.1.100), no gene assigned.
- (R)-3-hydroxy-cis-palm-9-eoyl-[acyl-carrier protein] -> H2O + trans-3-cis-9-palmitoleoyl-[acyl-carrier protein] in the cytosol. 3-hydroxyacyl-[acyl-carrier-protein] dehydratase (n-C16_1) (EC 4.2.1.61), no gene assigned.
- H+ + trans-3-cis-9-palmitoleoyl-[acyl-carrier protein] + NADPH -> NADP+ + cis-hexadec-9-enoyl-[acyl-carrier protein] (n-C16_1) in the cytosol. enoyl-[acyl-carrier-protein] reductase (NADPH) (n-C16_1) (EC 1.3.1.10), no gene assigned.
- H+ + Malonyl-[acyl-carrier protein] + cis-hexadec-9-enoyl-[acyl-carrier protein] (n-C16_1) -> CO2 + 3-oxo-cis-vacc-11-enoyl-[acyl-carrier protein] + acyl carrier protein in the cytosol. 3-oxoacyl-[acyl-carrier-protein] synthase (n-C18_1) (EC 2.3.1.179), no gene assigned.
- H+ + NADPH + 3-oxo-cis-vacc-11-enoyl-[acyl-carrier protein] -> (R)-3-hydroxy-cis-vacc-11-enoyl-[acyl-carrier protein] + NADP+ in the cytosol. 3-oxoacyl-[acyl-carrier-protein] reductase (n-C18_1) (EC 1.1.1.100), no gene assigned.
- (R)-3-hydroxy-cis-vacc-11-enoyl-[acyl-carrier protein] -> H2O + trans-3-cis-11-vacceoyl-[acyl-carrier protein] in the cytosol. 3-hydroxyacyl-[acyl-carrier-protein] dehydratase (n-C18_1) (EC 4.2.1.61), no gene assigned.
- H+ + trans-3-cis-11-vacceoyl-[acyl-carrier protein] + NADPH -> NADP+ + cis-octadec-11-enoyl-[acyl-carrier protein] (n-C18_1) in the cytosol. enoyl-[acyl-carrier-protein] reductase (NADPH) (n-C18_1) (EC 1.3.1.10), no gene assigned.
- ATP + 2 D-Alanine <-> ADP + H+ + Phosphate + D-Alanyl-D-alanine in the cytosol. D-alanine-D-alanine ligase (reversible) (EC 6.3.2.4), no gene assigned.
- ATP + D-Alanyl-D-alanine + UDP-N-acetylmuramoyl-L-alanyl-D-gamma-glutamyl-meso-2,6-diaminopimelate -> ADP + H+ + Phosphate + UDP-N-acetylmuramoyl-L-alanyl-D-glutamyl-meso-2,6-diaminopimeloyl-D-alanyl-D-alanine in the cytosol. UDP-N-acetylmuramoyl-L-alanyl-D-glutamyl-meso-2,6-diaminopimeloyl-D-alanyl-D-alanine synthetase (EC 6.3.2.10), no gene assigned.
- Undecaprenyl phosphate + UDP-N-acetylmuramoyl-L-alanyl-D-glutamyl-meso-2,6-diaminopimeloyl-D-alanyl-D-alanine -> UMP + Undecaprenyl-diphospho-N-acetylmuramoyl-L-alanyl-D-glutamyl-meso-2,6-diaminopimeloyl-D-alanyl-D-alanine in the cytosol. phospho-N-acetylmuramoyl-pentapeptide-transferase (meso-2,6-diaminopimelate) (EC 2.7.8.13), no gene assigned.
- Undecaprenyl-diphospho-N-acetylmuramoyl-L-alanyl-D-glutamyl-meso-2,6-diaminopimeloyl-D-alanyl-D-alanine + UDP-N-acetyl-D-glucosamine -> H+ + UDP + Undecaprenyl-diphospho-N-acetylmuramoyl-(N-acetylglucosamine)-L-ala-D-glu-meso-2,6-diaminopimeloyl-D-ala-D-ala in the cytosol. UDP-N-acetylglucosamine-N-acetylmuramyl-(pentapeptide)pyrophosphoryl-undecaprenol N-acetylglucosamine transferase (EC 2.4.1.227), no gene assigned.
- H+ + GDP + D-Mannose 1-phosphate -> Phosphate + GDP-D-mannose in the cytosol. mannose-1-phosphate guanylyltransferase(GDP) (EC 2.7.7.22), no gene assigned.
- GDP-D-mannose -> H2O + GDP-4-dehydro-6-deoxy-D-mannose in the cytosol. GDP-D-mannose dehydratase (EC 4.2.1.47), no gene assigned.
- H2O + Undecaprenyl diphosphate -> H+ + Phosphate + Undecaprenyl phosphate in the cytosol. undecaprenyl-diphosphatase, no gene assigned.
- H+ + dTTP + D-Glucose 1-phosphate -> Diphosphate + dTDPglucose in the cytosol. glucose-1-phosphate thymidylyltransferase (EC 2.7.7.24), no gene assigned.
- dTDPglucose -> H2O + dTDP-4-dehydro-6-deoxy-D-glucose in the cytosol. dTDPglucose 4,6-dehydratase (EC 4.2.1.46), no gene assigned.
- dTDP-4-dehydro-6-deoxy-D-glucose -> dTDP-4-dehydro-6-deoxy-L-mannose in the cytosol. dTDP-4-dehydrorhamnose 3,5-epimerase (EC 5.1.3.13), no gene assigned.
- H+ + NADPH + dTDP-4-dehydro-6-deoxy-L-mannose -> NADP+ + dTDP-L-rhamnose in the cytosol. dTDP-4-dehydrorhamnose reductase (EC 1.1.1.133), no gene assigned.
- H2O + 1D-myo-Inositol 1-phosphate -> Phosphate + myo-Inositol in the cytosol. myo-inositol 1-phosphatase (EC 3.1.3.25), no gene assigned.
- Acetyl-CoA + D-Glucosamine 1-phosphate -> H+ + CoA + N-Acetyl-D-glucosamine 1-phosphate in the cytosol. glucosamine-1-phosphate N-acetyltransferase (EC 2.3.1.157, 2.3.1.4), no gene assigned.
- H+ + UTP + N-Acetyl-D-glucosamine 1-phosphate -> Diphosphate + UDP-N-acetyl-D-glucosamine in the cytosol. UDP-N-acetylglucosamine diphosphorylase (EC 2.7.7.23), no gene assigned.
- Phosphoenolpyruvate + UDP-N-acetyl-D-glucosamine -> Phosphate + UDP-N-acetyl-3-O-(1-carboxyvinyl)-D-glucosamine in the cytosol. UDP-N-acetylglucosamine 1-carboxyvinyltransferase (EC 2.5.1.7), no gene assigned.
- H+ + NADPH + UDP-N-acetyl-3-O-(1-carboxyvinyl)-D-glucosamine -> NADP+ + UDP-N-acetylmuramate in the cytosol. UDP-N-acetylenolpyruvoylglucosamine reductase (EC 1.3.1.98), no gene assigned.
- ATP + L-Alanine + UDP-N-acetylmuramate -> ADP + H+ + Phosphate + UDP-N-acetylmuramoyl-L-alanine in the cytosol. UDP-N-acetylmuramoyl-L-alanine synthetase (EC 6.3.2.8), no gene assigned.
- ATP + D-Glutamate + UDP-N-acetylmuramoyl-L-alanine -> ADP + H+ + Phosphate + UDP-N-acetylmuramoyl-L-alanyl-D-glutamate in the cytosol. UDP-N-acetylmuramoyl-L-alanyl-D-glutamate synthetase (EC 6.3.2.9), no gene assigned.
- ATP + meso-2,6-Diaminoheptanedioate + UDP-N-acetylmuramoyl-L-alanyl-D-glutamate -> ADP + H+ + Phosphate + UDP-N-acetylmuramoyl-L-alanyl-D-gamma-glutamyl-meso-2,6-diaminopimelate in the cytosol. UDP-N-acetylmuramoyl-L-alanyl-D-glutamyl-meso-2,6-diaminopimelate synthetase (EC 6.3.2.13), no gene assigned.

Subsystem: Cell Envelope Biosynthesis